trehalose degradation IV in an organism or community that the file does not name
Subsystem of B_wexlerae (DriesClose/Validation-PaRMMoSaHN), a genome-scale metabolic model of an organism or community that the file does not name. It holds 3 reactions and 1 gene.

- D-Glucose + ATP -> H+ + ADP + D-glucose-6-phosphate in the cytosol. ATP:D-glucose 6-phosphotransferase (EC 2.7.1.1, 2.7.1.2), encoded by KMAKEL_04470.
- beta-D-Glucose + ATP -> H+ + ADP + beta-D-Glucose 6-phosphate in the cytosol. ATP:beta-D-glucose 6-phosphotransferase (EC 2.7.1.1, 2.7.1.2), encoded by KMAKEL_04470.
- ATP + ALPHA-D-GLUCOSE -> H+ + ADP + 6-O-phosphonato-alpha-D-glucopyranose in the cytosol. ATP:alpha-D-glucose 6-phosphotransferase (EC 2.7.1.1, 2.7.1.2), encoded by KMAKEL_04470.